Model_iJN678 (Doeme/ISB18): Carotenoid Biosynthesis
Organism: Synechocystis sp. PCC 6803
13 reactions and 5 genes.

- 2 Geranylgeranyl diphosphate -> Diphosphate + Prephytoene diphosphate in the cytosol. Geranylgeranyl-diphosphate geranylgeranyl-diphosphate geranylgeranyltransferase (EC 2.5.1.32), encoded by slr1255.
- Prephytoene diphosphate -> Diphosphate + Phytoene in the cytosol. Prephytoene diphosphate geranylgeranyl-diphosphategeranylgeranyltransferase (EC 2.5.1.32), encoded by slr1255.
- NAD+ + Phytoene -> H+ + NADH + Phytofluene in the cytosol. Phytoene dehydrogenase (EC 1.14.99.-), encoded by slr1254.
- NAD+ + Phytofluene -> H+ + NADH + zeta-Carotene in the cytosol. Phytofluene dehydrogenase (EC 1.14.99.-), encoded by slr1254.
- H+ + O2 + NADPH + zeta-Carotene -> 2 H2O + NADP+ + Neurosporene in the cytosol. Zeta-carotene desaturase (EC 1.14.99.30), encoded by slr0940.
- H+ + O2 + NADPH + Neurosporene -> 2 H2O + NADP+ + Lycopene in the cytosol. Zeta-carotene desaturase(2) (EC 1.14.99.30), encoded by slr0940.
- Lycopene -> gamma-Carotene in the cytosol. Lycopene cyclase (EC 5.5.1.19), no gene assigned.
- gamma-Carotene -> beta-Carotene in the cytosol. Gamma carotene bcyclase (EC 5.5.1.19), no gene assigned.
- H+ + O2 + NADPH + beta-Carotene -> H2O + NADP+ + beta-Cryptoxanthin in the cytosol. Beta-carotene hydroxylase, encoded by sll1468.
- H+ + O2 + NADPH + beta-Cryptoxanthin -> H2O + NADP+ + Zeaxanthin in the cytosol. Beta-carotene hydroxylase, encoded by sll1468.
- O2 + beta-Carotene -> H2O + Echinenone in the cytosol. Beta-carotene ketolase (EC 1.13.99, 1.14.99), encoded by slr0088.
- NADP+ + Phytofluene -> H+ + NADPH + zeta-Carotene in the cytosol. Phytofluene dehydrogenase(2) (EC 1.14.99.-), encoded by slr1254.
- NADP+ + Phytoene -> H+ + NADPH + Phytofluene in the cytosol. Phytoene dehydrogenase(2) (EC 1.14.99.-), encoded by slr1254.

Genes: sll1468, slr0088, slr1254, slr1255, slr0940